1310.8 (emmamglass/PATHGENN): Limonene and pinene degradation
Organism: Streptococcus sobrinus
6 reactions and 4 genes.
The model file names no subsystems; reactions are grouped by the subsystem or pathway that their identifiers have in BiGG, VMH, KEGG or MetaCyc, so a group may be only a fragment of its pathway.
Identifiers like sld:T261_0279 are KEGG genes, often of other species, which seem to stand in for this genome's matching genes.

reaction | equation | compartment | EC | gene rule | PMID
Aldehyde:NAD+ oxidoreductase | Perillaldehyde + H2O + NAD <=> Perillic acid + NADH + 2 H+ | cytosol | 1.2.1.3 | sld:T261_0279 | -
4-isopropenyl-7-methyloxepan-2-one lactonohydrolase | (4S,7R)-4-Isopropenyl-7-methyl-2-oxo-oxepanone + H2O => (3S)-6-Hydroxy-3-isopropenyl-heptanoate + H+ | cytosol | 3.1.1.83 | mhey:H2LOC_009330 or lmoi:VV02_08280 | -
limonene,NADPH:oxygen oxidoreductase | (+)-Limonene + NADPH + O2 + H+ => Limonene oxide + H2O + NADP | cytosol | 1.14.13.107 | ncy:NOCYR_3944 | -
(S)-limonene,NADH:oxygen oxidoreductase | Limonene + NADH + O2 + H+ => (4S)-Limonene-1,2-epoxide + H2O + NAD | cytosol | 1.14.13.107 | ncy:NOCYR_3944 | -
Limonene 1,2-Monooxygenase | NADH + O2 + H+ + (+)-Limonene => H2O + NAD + Limonene oxide | cytosol | 1.14.13.107 | ncy:NOCYR_3944 | -
(S)-limonene,NADPH:oxygen oxidoreductase | NADPH + O2 + H+ + Limonene => H2O + NADP + (4S)-Limonene-1,2-epoxide | cytosol | 1.14.13.107 | ncy:NOCYR_3944 | -